RBA model of The Consensus Genome-Scale Metabolic Model of Yeast (SchubertP/DeleteriousGenes): Reactions with no subsystem (part 24 of 84)
Organism: Saccharomyces cerevisiae S288C
5178 reactions and 1384 genes.

reaction | equation | compartment | EC | gene rule | PMID
V_EC_r_0612: r_0612_enzyme concentration (µmol) | macromolecule YER019W (P40015) [endoplasmic reticulum] + 37.098 fwd efficiency r_0612_enzyme [cytoplasm] → 0.477 compartment density for er [endoplasmic reticulum] + 0.477 compartment density for cell [cell] | several | - | ISC1 | -
V_EC_r_0635: r_0635_enzyme concentration (µmol) | macromolecule YER019W (P40015) [endoplasmic reticulum] + 37.098 fwd efficiency r_0635_enzyme [cytoplasm] → 0.477 compartment density for er [endoplasmic reticulum] + 0.477 compartment density for cell [cell] | several | - | ISC1 | -
V_EC_r_0622: r_0622_enzyme concentration (µmol) | macromolecule YER019W (P40015) [endoplasmic reticulum] + 37.098 fwd efficiency r_0622_enzyme [cytoplasm] → 0.477 compartment density for er [endoplasmic reticulum] + 0.477 compartment density for cell [cell] | several | - | ISC1 | -
V_EC_r_0620: r_0620_enzyme concentration (µmol) | macromolecule YER019W (P40015) [endoplasmic reticulum] + 37.098 fwd efficiency r_0620_enzyme [cytoplasm] → 0.477 compartment density for er [endoplasmic reticulum] + 0.477 compartment density for cell [cell] | several | - | ISC1 | -
V_EC_r_0601: r_0601_enzyme concentration (µmol) | macromolecule YER019W (P40015) [endoplasmic reticulum] + 37.098 fwd efficiency r_0601_enzyme [cytoplasm] → 0.477 compartment density for er [endoplasmic reticulum] + 0.477 compartment density for cell [cell] | several | - | ISC1 | -
V_EC_r_0597: r_0597_enzyme concentration (µmol) | macromolecule YER019W (P40015) [endoplasmic reticulum] + 37.098 fwd efficiency r_0597_enzyme [cytoplasm] → 0.477 compartment density for er [endoplasmic reticulum] + 0.477 compartment density for cell [cell] | several | - | ISC1 | -
V_EC_r_0607: r_0607_enzyme concentration (µmol) | macromolecule YER019W (P40015) [endoplasmic reticulum] + 37.098 fwd efficiency r_0607_enzyme [cytoplasm] → 0.477 compartment density for er [endoplasmic reticulum] + 0.477 compartment density for cell [cell] | several | - | ISC1 | -
V_EC_r_0633: r_0633_enzyme concentration (µmol) | macromolecule YER019W (P40015) [endoplasmic reticulum] + 37.098 fwd efficiency r_0633_enzyme [cytoplasm] → 0.477 compartment density for er [endoplasmic reticulum] + 0.477 compartment density for cell [cell] | several | - | ISC1 | -
V_EC_r_0652: r_0652_enzyme concentration (µmol) | macromolecule YER019W (P40015) [endoplasmic reticulum] + 37.098 fwd efficiency r_0652_enzyme [cytoplasm] → 0.477 compartment density for er [endoplasmic reticulum] + 0.477 compartment density for cell [cell] | several | - | ISC1 | -
V_EC_r_0596: r_0596_enzyme concentration (µmol) | macromolecule YER019W (P40015) [endoplasmic reticulum] + 37.098 fwd efficiency r_0596_enzyme [cytoplasm] → 0.477 compartment density for er [endoplasmic reticulum] + 0.477 compartment density for cell [cell] | several | - | ISC1 | -
V_EC_r_0619: r_0619_enzyme concentration (µmol) | macromolecule YER019W (P40015) [endoplasmic reticulum] + 37.098 fwd efficiency r_0619_enzyme [cytoplasm] → 0.477 compartment density for er [endoplasmic reticulum] + 0.477 compartment density for cell [cell] | several | - | ISC1 | -
PROD_YER023W: production reaction for YER023W (µmol) | 0.028 Ala-tRNA(Ala) + 0.572 GTP + 0.858 H2O + 0.007 Cys-tRNA(Cys) + 0.007 Asp-tRNA(Asp) + 0.023 Glu-tRNA(Glu) + 0.004 Phe-tRNA(Phe) + 0.026 Gly-tRNA(Gly) + 0.004 His-tRNA(His) + 0.013 Ile-tRNA(Ile) + 0.022 Lys-tRNA(Lys) + 0.028 Leu-tRNA(Leu) + 0.009 Met-tRNA(Met) + 0.009 Asn-tRNA(Asn) + 0.012 Pro-tRNA(Pro) + 0.011 Gln-tRNA(Gln) + 0.002 Arg-tRNA(Arg) + 0.023 Ser-tRNA(Ser) + 0.018 Thr-tRNA(Thr) + 0.03 Val-tRNA(Val) + 0.001 Trp-tRNA(Trp) + 0.009 Tyr-tRNA(Tyr) + 0.286 ATP → 0.028 tRNA(Ala) + 0.572 GDP + 0.858 phosphate + 1.144 H+ + 0.007 tRNA(Cys) + 0.007 tRNA(Asp) + 0.023 tRNA(Glu) + 0.004 tRNA(Phe) + 0.026 tRNA(Gly) + 0.004 tRNA(His) + 0.013 tRNA(Ile) + 0.022 tRNA(Lys) + 0.028 tRNA(Leu) + 0.009 tRNA(Met) + 0.009 tRNA(Asn) + 0.012 tRNA(Pro) + 0.011 tRNA(Gln) + 0.002 tRNA(Arg) + 0.023 tRNA(Ser) + 0.018 tRNA(Thr) + 0.03 tRNA(Val) + 0.001 tRNA(Trp) + 0.009 tRNA(Tyr) + 0.286 capacity pm_translation + 0.286 ADP + 0.0143 capacity pm_folding + macromolecule YER023W (P32263) | cytoplasm | - | - | -
V_EC_r_0687: r_0687_enzyme concentration (µmol) | 4 macromolecule YER023W (P32263) [cytoplasm] + 79.56 fwd efficiency r_0687_enzyme [cytoplasm] → 1.144 compartment density for c [cytoplasm] + 1.144 compartment density for cell [cell] | several | - | PRO3 | -
V_EC_r_4760: r_4760_enzyme concentration (µmol) | 4 macromolecule YER023W (P32263) [cytoplasm] + 79.56 fwd efficiency r_4760_enzyme [cytoplasm] + 79.56 rev efficiency r_4760_enzyme [cytoplasm] → 1.144 compartment density for c [cytoplasm] + 1.144 compartment density for cell [cell] | several | - | PRO3 | -
V_EC_P5CR: P5CR_enzyme concentration (µmol) | 4 macromolecule YER023W (P32263) [cytoplasm] + 56.4123 fwd efficiency P5CR_enzyme [cytoplasm] → 1.144 compartment density for c [cytoplasm] + 1.144 compartment density for cell [cell] | several | - | PRO3 | -
PROD_YER024W: production reaction for YER024W (µmol) | 0.05 Ala-tRNA(Ala) + 1.846 GTP + 2.769 H2O + 0.009 Cys-tRNA(Cys) + 0.075 Asp-tRNA(Asp) + 0.049 Glu-tRNA(Glu) + 0.039 Phe-tRNA(Phe) + 0.05 Gly-tRNA(Gly) + 0.027 His-tRNA(His) + 0.057 Ile-tRNA(Ile) + 0.058 Lys-tRNA(Lys) + 0.082 Leu-tRNA(Leu) + 0.014 Met-tRNA(Met) + 0.051 Asn-tRNA(Asn) + 0.039 Pro-tRNA(Pro) + 0.035 Gln-tRNA(Gln) + 0.048 Arg-tRNA(Arg) + 0.094 Ser-tRNA(Ser) + 0.062 Thr-tRNA(Thr) + 0.052 Val-tRNA(Val) + 0.007 Trp-tRNA(Trp) + 0.025 Tyr-tRNA(Tyr) + 0.923 ATP → 0.05 tRNA(Ala) + 1.846 GDP + 2.769 phosphate + 3.692 H+ + 0.009 tRNA(Cys) + 0.075 tRNA(Asp) + 0.049 tRNA(Glu) + 0.039 tRNA(Phe) + 0.05 tRNA(Gly) + 0.027 tRNA(His) + 0.057 tRNA(Ile) + 0.058 tRNA(Lys) + 0.082 tRNA(Leu) + 0.014 tRNA(Met) + 0.051 tRNA(Asn) + 0.039 tRNA(Pro) + 0.035 tRNA(Gln) + 0.048 tRNA(Arg) + 0.094 tRNA(Ser) + 0.062 tRNA(Thr) + 0.052 tRNA(Val) + 0.007 tRNA(Trp) + 0.025 tRNA(Tyr) + 0.923 capacity pm_translation + 0.923 ADP + 0.04615 capacity pm_folding + macromolecule YER024W (P40017) | cytoplasm | - | - | -
V_EC_CSNATr_iso2: CSNATr_iso2_enzyme concentration (µmol) | macromolecule YER024W (P40017) [cytoplasm] + 100.692 fwd efficiency CSNATr_iso2_enzyme [cytoplasm] → 0.923 compartment density for c [cytoplasm] + 0.923 compartment density for cell [cell] | several | - | YAT2 | -
PROD_YER026C: production reaction for YER026C (µmol) | 0.019 Ala-tRNA(Ala) [cytoplasm] + 0.552 GTP [cytoplasm] + 0.828 H2O [cytoplasm] + 0.005 Cys-tRNA(Cys) [cytoplasm] + 0.018 Asp-tRNA(Asp) [cytoplasm] + 0.011 Glu-tRNA(Glu) [cytoplasm] + 0.026 Phe-tRNA(Phe) [cytoplasm] + 0.019 Gly-tRNA(Gly) [cytoplasm] + 0.009 His-tRNA(His) [cytoplasm] + 0.019 Ile-tRNA(Ile) [cytoplasm] + 0.009 Lys-tRNA(Lys) [cytoplasm] + 0.027 Leu-tRNA(Leu) [cytoplasm] + 0.011 Met-tRNA(Met) [cytoplasm] + 0.009 Asn-tRNA(Asn) [cytoplasm] + 0.014 Pro-tRNA(Pro) [cytoplasm] + 0.007 Gln-tRNA(Gln) [cytoplasm] + 0.014 Arg-tRNA(Arg) [cytoplasm] + 0.021 Ser-tRNA(Ser) [cytoplasm] + 0.016 Thr-tRNA(Thr) [cytoplasm] + 0.016 Val-tRNA(Val) [cytoplasm] + 0.006 Tyr-tRNA(Tyr) [cytoplasm] + 0.001 Mn(2+) [cytoplasm] + 0.276 ATP [cytoplasm] → 0.019 tRNA(Ala) [cytoplasm] + 0.552 GDP [cytoplasm] + 0.828 phosphate [cytoplasm] + 1.104 H+ [cytoplasm] + 0.005 tRNA(Cys) [cytoplasm] + 0.018 tRNA(Asp) [cytoplasm] + 0.011 tRNA(Glu) [cytoplasm] + 0.026 tRNA(Phe) [cytoplasm] + 0.019 tRNA(Gly) [cytoplasm] + 0.009 tRNA(His) [cytoplasm] + 0.019 tRNA(Ile) [cytoplasm] + 0.009 tRNA(Lys) [cytoplasm] + 0.027 tRNA(Leu) [cytoplasm] + 0.011 tRNA(Met) [cytoplasm] + 0.009 tRNA(Asn) [cytoplasm] + 0.014 tRNA(Pro) [cytoplasm] + 0.007 tRNA(Gln) [cytoplasm] + 0.014 tRNA(Arg) [cytoplasm] + 0.021 tRNA(Ser) [cytoplasm] + 0.016 tRNA(Thr) [cytoplasm] + 0.016 tRNA(Val) [cytoplasm] + 0.006 tRNA(Tyr) [cytoplasm] + 0.276 capacity pm_translation [cytoplasm] + 0.276 ADP [cytoplasm] + 0.0138 capacity pm_folding [cytoplasm] + macromolecule YER026C (P08456) [endoplasmic reticulum] | several | - | - | -
V_EC_r_2449: r_2449_enzyme concentration (µmol) | macromolecule YER026C (P08456) [endoplasmic reticulum] + 37.17 fwd efficiency r_2449_enzyme [cytoplasm] → 0.276 compartment density for er [endoplasmic reticulum] + 0.276 compartment density for cell [cell] | several | - | CHO1 | -
V_EC_r_2451: r_2451_enzyme concentration (µmol) | macromolecule YER026C (P08456) [endoplasmic reticulum] + 37.17 fwd efficiency r_2451_enzyme [cytoplasm] → 0.276 compartment density for er [endoplasmic reticulum] + 0.276 compartment density for cell [cell] | several | - | CHO1 | -
V_EC_r_2448: r_2448_enzyme concentration (µmol) | macromolecule YER026C (P08456) [endoplasmic reticulum] + 37.17 fwd efficiency r_2448_enzyme [cytoplasm] → 0.276 compartment density for er [endoplasmic reticulum] + 0.276 compartment density for cell [cell] | several | - | CHO1 | -
V_EC_r_2447: r_2447_enzyme concentration (µmol) | macromolecule YER026C (P08456) [endoplasmic reticulum] + 37.17 fwd efficiency r_2447_enzyme [cytoplasm] → 0.276 compartment density for er [endoplasmic reticulum] + 0.276 compartment density for cell [cell] | several | - | CHO1 | -
V_EC_r_2453: r_2453_enzyme concentration (µmol) | macromolecule YER026C (P08456) [endoplasmic reticulum] + 37.17 fwd efficiency r_2453_enzyme [cytoplasm] → 0.276 compartment density for er [endoplasmic reticulum] + 0.276 compartment density for cell [cell] | several | - | CHO1 | -
V_EC_r_2446: r_2446_enzyme concentration (µmol) | macromolecule YER026C (P08456) [endoplasmic reticulum] + 37.17 fwd efficiency r_2446_enzyme [cytoplasm] → 0.276 compartment density for er [endoplasmic reticulum] + 0.276 compartment density for cell [cell] | several | - | CHO1 | -
V_EC_r_2450: r_2450_enzyme concentration (µmol) | macromolecule YER026C (P08456) [endoplasmic reticulum] + 11.88 fwd efficiency r_2450_enzyme [cytoplasm] → 0.276 compartment density for er [endoplasmic reticulum] + 0.276 compartment density for cell [cell] | several | - | CHO1 | -
V_EC_r_2452: r_2452_enzyme concentration (µmol) | macromolecule YER026C (P08456) [endoplasmic reticulum] + 37.17 fwd efficiency r_2452_enzyme [cytoplasm] → 0.276 compartment density for er [endoplasmic reticulum] + 0.276 compartment density for cell [cell] | several | - | CHO1 | -
PROD_YER037W: production reaction for YER037W (µmol) | 0.011 Ala-tRNA(Ala) + 0.642 GTP + 0.963 H2O + 0.003 Cys-tRNA(Cys) + 0.026 Asp-tRNA(Asp) + 0.025 Glu-tRNA(Glu) + 0.017 Phe-tRNA(Phe) + 0.011 Gly-tRNA(Gly) + 0.007 His-tRNA(His) + 0.028 Ile-tRNA(Ile) + 0.029 Lys-tRNA(Lys) + 0.034 Leu-tRNA(Leu) + 0.006 Met-tRNA(Met) + 0.018 Asn-tRNA(Asn) + 0.012 Pro-tRNA(Pro) + 0.019 Gln-tRNA(Gln) + 0.011 Arg-tRNA(Arg) + 0.022 Ser-tRNA(Ser) + 0.01 Thr-tRNA(Thr) + 0.013 Val-tRNA(Val) + 0.004 Trp-tRNA(Trp) + 0.015 Tyr-tRNA(Tyr) + 0.321 ATP → 0.011 tRNA(Ala) + 0.642 GDP + 0.963 phosphate + 1.284 H+ + 0.003 tRNA(Cys) + 0.026 tRNA(Asp) + 0.025 tRNA(Glu) + 0.017 tRNA(Phe) + 0.011 tRNA(Gly) + 0.007 tRNA(His) + 0.028 tRNA(Ile) + 0.029 tRNA(Lys) + 0.034 tRNA(Leu) + 0.006 tRNA(Met) + 0.018 tRNA(Asn) + 0.012 tRNA(Pro) + 0.019 tRNA(Gln) + 0.011 tRNA(Arg) + 0.022 tRNA(Ser) + 0.01 tRNA(Thr) + 0.013 tRNA(Val) + 0.004 tRNA(Trp) + 0.015 tRNA(Tyr) + 0.321 capacity pm_translation + 0.321 ADP + 0.01605 capacity pm_folding + macromolecule YER037W (P40025) | cytoplasm | - | - | -
V_EC_r_3240: r_3240_enzyme concentration (µmol) | macromolecule YER037W (P40025) [cytoplasm] + 25.02 fwd efficiency r_3240_enzyme [cytoplasm] → 0.321 compartment density for c [cytoplasm] + 0.321 compartment density for cell [cell] | several | - | PHM8 | -
V_EC_NTD4_iso1: NTD4_iso1_enzyme concentration (µmol) | macromolecule YER037W (P40025) [cytoplasm] + 29.664 fwd efficiency NTD4_iso1_enzyme [cytoplasm] → 0.321 compartment density for c [cytoplasm] + 0.321 compartment density for cell [cell] | several | - | PHM8 | -
V_EC_r_3243: r_3243_enzyme concentration (µmol) | macromolecule YER037W (P40025) [cytoplasm] + 25.02 fwd efficiency r_3243_enzyme [cytoplasm] → 0.321 compartment density for c [cytoplasm] + 0.321 compartment density for cell [cell] | several | - | PHM8 | -
V_EC_NTD2_iso1: NTD2_iso1_enzyme concentration (µmol) | macromolecule YER037W (P40025) [cytoplasm] + 29.664 fwd efficiency NTD2_iso1_enzyme [cytoplasm] → 0.321 compartment density for c [cytoplasm] + 0.321 compartment density for cell [cell] | several | - | PHM8 | -
V_EC_r_3241: r_3241_enzyme concentration (µmol) | macromolecule YER037W (P40025) [cytoplasm] + 25.02 fwd efficiency r_3241_enzyme [cytoplasm] → 0.321 compartment density for c [cytoplasm] + 0.321 compartment density for cell [cell] | several | - | PHM8 | -
V_EC_r_3242: r_3242_enzyme concentration (µmol) | macromolecule YER037W (P40025) [cytoplasm] + 25.02 fwd efficiency r_3242_enzyme [cytoplasm] → 0.321 compartment density for c [cytoplasm] + 0.321 compartment density for cell [cell] | several | - | PHM8 | -
V_EC_NTD9: NTD9_enzyme concentration (µmol) | macromolecule YER037W (P40025) [cytoplasm] + 29.664 fwd efficiency NTD9_enzyme [cytoplasm] → 0.321 compartment density for c [cytoplasm] + 0.321 compartment density for cell [cell] | several | - | PHM8 | -
PROD_YER042W: production reaction for YER042W (µmol) | 0.01 Ala-tRNA(Ala) + 0.368 GTP + 0.552 H2O + 0.005 Cys-tRNA(Cys) + 0.014 Asp-tRNA(Asp) + 0.012 Glu-tRNA(Glu) + 0.007 Phe-tRNA(Phe) + 0.011 Gly-tRNA(Gly) + 0.005 His-tRNA(His) + 0.01 Ile-tRNA(Ile) + 0.018 Lys-tRNA(Lys) + 0.013 Leu-tRNA(Leu) + 0.003 Met-tRNA(Met) + 0.007 Asn-tRNA(Asn) + 0.009 Pro-tRNA(Pro) + 0.006 Gln-tRNA(Gln) + 0.007 Arg-tRNA(Arg) + 0.013 Ser-tRNA(Ser) + 0.011 Thr-tRNA(Thr) + 0.008 Val-tRNA(Val) + 0.003 Trp-tRNA(Trp) + 0.012 Tyr-tRNA(Tyr) + 0.184 ATP → 0.01 tRNA(Ala) + 0.368 GDP + 0.552 phosphate + 0.736 H+ + 0.005 tRNA(Cys) + 0.014 tRNA(Asp) + 0.012 tRNA(Glu) + 0.007 tRNA(Phe) + 0.011 tRNA(Gly) + 0.005 tRNA(His) + 0.01 tRNA(Ile) + 0.018 tRNA(Lys) + 0.013 tRNA(Leu) + 0.003 tRNA(Met) + 0.007 tRNA(Asn) + 0.009 tRNA(Pro) + 0.006 tRNA(Gln) + 0.007 tRNA(Arg) + 0.013 tRNA(Ser) + 0.011 tRNA(Thr) + 0.008 tRNA(Val) + 0.003 tRNA(Trp) + 0.012 tRNA(Tyr) + 0.184 capacity pm_translation + 0.184 ADP + 0.0092 capacity pm_folding + macromolecule YER042W (P40029) | cytoplasm | - | - | -
V_EC_r_4186: r_4186_enzyme concentration (µmol) | macromolecule YER042W (P40029) [cytoplasm] + 33.048 fwd efficiency r_4186_enzyme [cytoplasm] + 33.048 rev efficiency r_4186_enzyme [cytoplasm] → 0.184 compartment density for c [cytoplasm] + 0.184 compartment density for cell [cell] | several | - | MXR1 | -
PROD_YER043C: production reaction for YER043C (µmol) | 0.045 Ala-tRNA(Ala) + 0.898 GTP + 1.347 H2O + 0.011 Cys-tRNA(Cys) + 0.023 Asp-tRNA(Asp) + 0.032 Glu-tRNA(Glu) + 0.017 Phe-tRNA(Phe) + 0.037 Gly-tRNA(Gly) + 0.016 His-tRNA(His) + 0.03 Ile-tRNA(Ile) + 0.029 Lys-tRNA(Lys) + 0.041 Leu-tRNA(Leu) + 0.012 Met-tRNA(Met) + 0.018 Asn-tRNA(Asn) + 0.013 Pro-tRNA(Pro) + 0.014 Gln-tRNA(Gln) + 0.015 Arg-tRNA(Arg) + 0.022 Ser-tRNA(Ser) + 0.021 Thr-tRNA(Thr) + 0.037 Val-tRNA(Val) + 0.004 Trp-tRNA(Trp) + 0.012 Tyr-tRNA(Tyr) + 0.001 NAD + 0.449 ATP → 0.045 tRNA(Ala) + 0.898 GDP + 1.347 phosphate + 1.796 H+ + 0.011 tRNA(Cys) + 0.023 tRNA(Asp) + 0.032 tRNA(Glu) + 0.017 tRNA(Phe) + 0.037 tRNA(Gly) + 0.016 tRNA(His) + 0.03 tRNA(Ile) + 0.029 tRNA(Lys) + 0.041 tRNA(Leu) + 0.012 tRNA(Met) + 0.018 tRNA(Asn) + 0.013 tRNA(Pro) + 0.014 tRNA(Gln) + 0.015 tRNA(Arg) + 0.022 tRNA(Ser) + 0.021 tRNA(Thr) + 0.037 tRNA(Val) + 0.004 tRNA(Trp) + 0.012 tRNA(Tyr) + 0.449 capacity pm_translation + 0.449 ADP + 0.02245 capacity pm_folding + macromolecule YER043C (P39954) | cytoplasm | - | - | -
V_EC_AHCi: AHCi_enzyme concentration (µmol) | macromolecule YER043C (P39954) [cytoplasm] + 0.691918 fwd efficiency AHCi_enzyme [cytoplasm] → 0.449 compartment density for c [cytoplasm] + 0.449 compartment density for cell [cell] | several | - | SAH1 | -
PROD_YER048W_A: production reaction for YER048W-A (µmol) | 0.003 Ala-tRNA(Ala) [cytoplasm] + 0.188 GTP [cytoplasm] + 0.376 H2O [cytoplasm] + 0.003 Asp-tRNA(Asp) [cytoplasm] + 0.004 Glu-tRNA(Glu) [cytoplasm] + 0.008 Phe-tRNA(Phe) [cytoplasm] + 0.003 Gly-tRNA(Gly) [cytoplasm] + 0.001 His-tRNA(His) [cytoplasm] + 0.002 Ile-tRNA(Ile) [cytoplasm] + 0.009 Lys-tRNA(Lys) [cytoplasm] + 0.009 Leu-tRNA(Leu) [cytoplasm] + 0.004 Met-tRNA(Met) [cytoplasm] + 0.009 Asn-tRNA(Asn) [cytoplasm] + 0.004 Pro-tRNA(Pro) [cytoplasm] + 0.007 Gln-tRNA(Gln) [cytoplasm] + 0.008 Arg-tRNA(Arg) [cytoplasm] + 0.004 Ser-tRNA(Ser) [cytoplasm] + 0.006 Thr-tRNA(Thr) [cytoplasm] + 0.006 Val-tRNA(Val) [cytoplasm] + 0.004 Tyr-tRNA(Tyr) [cytoplasm] + 0.188 ATP [cytoplasm] + 0.094 ATP [mitochondrion] + 0.094 H2O [mitochondrion] → 0.003 tRNA(Ala) [cytoplasm] + 0.188 GDP [cytoplasm] + 0.376 phosphate [cytoplasm] + 0.47 H+ [cytoplasm] + 0.003 tRNA(Asp) [cytoplasm] + 0.004 tRNA(Glu) [cytoplasm] + 0.008 tRNA(Phe) [cytoplasm] + 0.003 tRNA(Gly) [cytoplasm] + 0.001 tRNA(His) [cytoplasm] + 0.002 tRNA(Ile) [cytoplasm] + 0.009 tRNA(Lys) [cytoplasm] + 0.009 tRNA(Leu) [cytoplasm] + 0.004 tRNA(Met) [cytoplasm] + 0.009 tRNA(Asn) [cytoplasm] + 0.004 tRNA(Pro) [cytoplasm] + 0.007 tRNA(Gln) [cytoplasm] + 0.008 tRNA(Arg) [cytoplasm] + 0.004 tRNA(Ser) [cytoplasm] + 0.006 tRNA(Thr) [cytoplasm] + 0.006 tRNA(Val) [cytoplasm] + 0.004 tRNA(Tyr) [cytoplasm] + 0.094 capacity pm_translation [cytoplasm] + 0.188 ADP [cytoplasm] + 0.0047 capacity pm_folding [cytoplasm] + 0.0047 capacity pm_tom_translocation [cytoplasm] + 0.094 ADP [mitochondrion] + 0.094 phosphate [mitochondrion] + 0.094 H+ [mitochondrion] + 0.0047 capacity pm_tim23_translocation [cytoplasm] + macromolecule YER048W-A (Q6Q560) [mitochondrion] | several | - | - | -
PROD_YER050C: production reaction for YER050C (µmol) | 0.008 Ala-tRNA(Ala) [cytoplasm] + 0.276 GTP [cytoplasm] + 0.552 H2O [cytoplasm] + 0.001 Cys-tRNA(Cys) [cytoplasm] + 0.006 Asp-tRNA(Asp) [cytoplasm] + 0.003 Glu-tRNA(Glu) [cytoplasm] + 0.005 Phe-tRNA(Phe) [cytoplasm] + 0.009 Gly-tRNA(Gly) [cytoplasm] + 0.002 His-tRNA(His) [cytoplasm] + 0.013 Ile-tRNA(Ile) [cytoplasm] + 0.015 Lys-tRNA(Lys) [cytoplasm] + 0.009 Leu-tRNA(Leu) [cytoplasm] + 0.005 Met-tRNA(Met) [cytoplasm] + 0.008 Asn-tRNA(Asn) [cytoplasm] + 0.005 Pro-tRNA(Pro) [cytoplasm] + 0.008 Gln-tRNA(Gln) [cytoplasm] + 0.014 Arg-tRNA(Arg) [cytoplasm] + 0.012 Ser-tRNA(Ser) [cytoplasm] + 0.007 Thr-tRNA(Thr) [cytoplasm] + 0.003 Val-tRNA(Val) [cytoplasm] + 0.005 Tyr-tRNA(Tyr) [cytoplasm] + 0.276 ATP [cytoplasm] + 0.138 ATP [mitochondrion] + 0.138 H2O [mitochondrion] → 0.008 tRNA(Ala) [cytoplasm] + 0.276 GDP [cytoplasm] + 0.552 phosphate [cytoplasm] + 0.69 H+ [cytoplasm] + 0.001 tRNA(Cys) [cytoplasm] + 0.006 tRNA(Asp) [cytoplasm] + 0.003 tRNA(Glu) [cytoplasm] + 0.005 tRNA(Phe) [cytoplasm] + 0.009 tRNA(Gly) [cytoplasm] + 0.002 tRNA(His) [cytoplasm] + 0.013 tRNA(Ile) [cytoplasm] + 0.015 tRNA(Lys) [cytoplasm] + 0.009 tRNA(Leu) [cytoplasm] + 0.005 tRNA(Met) [cytoplasm] + 0.008 tRNA(Asn) [cytoplasm] + 0.005 tRNA(Pro) [cytoplasm] + 0.008 tRNA(Gln) [cytoplasm] + 0.014 tRNA(Arg) [cytoplasm] + 0.012 tRNA(Ser) [cytoplasm] + 0.007 tRNA(Thr) [cytoplasm] + 0.003 tRNA(Val) [cytoplasm] + 0.005 tRNA(Tyr) [cytoplasm] + 0.138 capacity pm_translation [cytoplasm] + 0.276 ADP [cytoplasm] + 0.0069 capacity pm_folding [cytoplasm] + 0.0069 capacity pm_tom_translocation [cytoplasm] + 0.138 ADP [mitochondrion] + 0.138 phosphate [mitochondrion] + 0.138 H+ [mitochondrion] + 0.0069 capacity pm_tim23_translocation [cytoplasm] + macromolecule YER050C (P40033) [mitochondrion] | several | - | - | -
PROD_YER052C: production reaction for YER052C (µmol) | 0.037 Ala-tRNA(Ala) + 1.054 GTP + 1.581 H2O + 0.01 Cys-tRNA(Cys) + 0.03 Asp-tRNA(Asp) + 0.033 Glu-tRNA(Glu) + 0.021 Phe-tRNA(Phe) + 0.028 Gly-tRNA(Gly) + 0.012 His-tRNA(His) + 0.041 Ile-tRNA(Ile) + 0.039 Lys-tRNA(Lys) + 0.049 Leu-tRNA(Leu) + 0.009 Met-tRNA(Met) + 0.026 Asn-tRNA(Asn) + 0.023 Pro-tRNA(Pro) + 0.018 Gln-tRNA(Gln) + 0.019 Arg-tRNA(Arg) + 0.045 Ser-tRNA(Ser) + 0.03 Thr-tRNA(Thr) + 0.043 Val-tRNA(Val) + 0.002 Trp-tRNA(Trp) + 0.012 Tyr-tRNA(Tyr) + 0.527 ATP → 0.037 tRNA(Ala) + 1.054 GDP + 1.581 phosphate + 2.108 H+ + 0.01 tRNA(Cys) + 0.03 tRNA(Asp) + 0.033 tRNA(Glu) + 0.021 tRNA(Phe) + 0.028 tRNA(Gly) + 0.012 tRNA(His) + 0.041 tRNA(Ile) + 0.039 tRNA(Lys) + 0.049 tRNA(Leu) + 0.009 tRNA(Met) + 0.026 tRNA(Asn) + 0.023 tRNA(Pro) + 0.018 tRNA(Gln) + 0.019 tRNA(Arg) + 0.045 tRNA(Ser) + 0.03 tRNA(Thr) + 0.043 tRNA(Val) + 0.002 tRNA(Trp) + 0.012 tRNA(Tyr) + 0.527 capacity pm_translation + 0.527 ADP + 0.02635 capacity pm_folding + macromolecule YER052C (P10869) | cytoplasm | - | - | -
V_EC_ASPK: ASPK_enzyme concentration (µmol) | macromolecule YER052C (P10869) [cytoplasm] + 16.768 fwd efficiency ASPK_enzyme [cytoplasm] → 0.527 compartment density for c [cytoplasm] + 0.527 compartment density for cell [cell] | several | - | HOM3 | -
PROD_YER053C: production reaction for YER053C (µmol) | 0.02 Ala-tRNA(Ala) [cytoplasm] + 0.6 GTP [cytoplasm] + 1.2 H2O [cytoplasm] + 0.008 Cys-tRNA(Cys) [cytoplasm] + 0.005 Asp-tRNA(Asp) [cytoplasm] + 0.012 Glu-tRNA(Glu) [cytoplasm] + 0.015 Phe-tRNA(Phe) [cytoplasm] + 0.026 Gly-tRNA(Gly) [cytoplasm] + 0.003 His-tRNA(His) [cytoplasm] + 0.02 Ile-tRNA(Ile) [cytoplasm] + 0.027 Lys-tRNA(Lys) [cytoplasm] + 0.023 Leu-tRNA(Leu) [cytoplasm] + 0.012 Met-tRNA(Met) [cytoplasm] + 0.01 Asn-tRNA(Asn) [cytoplasm] + 0.013 Pro-tRNA(Pro) [cytoplasm] + 0.013 Gln-tRNA(Gln) [cytoplasm] + 0.007 Arg-tRNA(Arg) [cytoplasm] + 0.022 Ser-tRNA(Ser) [cytoplasm] + 0.019 Thr-tRNA(Thr) [cytoplasm] + 0.021 Val-tRNA(Val) [cytoplasm] + 0.006 Trp-tRNA(Trp) [cytoplasm] + 0.018 Tyr-tRNA(Tyr) [cytoplasm] + 0.6 ATP [cytoplasm] + 0.3 ATP [mitochondrion] + 0.3 H2O [mitochondrion] → 0.02 tRNA(Ala) [cytoplasm] + 0.6 GDP [cytoplasm] + 1.2 phosphate [cytoplasm] + 1.5 H+ [cytoplasm] + 0.008 tRNA(Cys) [cytoplasm] + 0.005 tRNA(Asp) [cytoplasm] + 0.012 tRNA(Glu) [cytoplasm] + 0.015 tRNA(Phe) [cytoplasm] + 0.026 tRNA(Gly) [cytoplasm] + 0.003 tRNA(His) [cytoplasm] + 0.02 tRNA(Ile) [cytoplasm] + 0.027 tRNA(Lys) [cytoplasm] + 0.023 tRNA(Leu) [cytoplasm] + 0.012 tRNA(Met) [cytoplasm] + 0.01 tRNA(Asn) [cytoplasm] + 0.013 tRNA(Pro) [cytoplasm] + 0.013 tRNA(Gln) [cytoplasm] + 0.007 tRNA(Arg) [cytoplasm] + 0.022 tRNA(Ser) [cytoplasm] + 0.019 tRNA(Thr) [cytoplasm] + 0.021 tRNA(Val) [cytoplasm] + 0.006 tRNA(Trp) [cytoplasm] + 0.018 tRNA(Tyr) [cytoplasm] + 0.3 capacity pm_translation [cytoplasm] + 0.6 ADP [cytoplasm] + 0.015 capacity pm_folding [cytoplasm] + 0.015 capacity pm_tom_translocation [cytoplasm] + 0.3 ADP [mitochondrion] + 0.3 phosphate [mitochondrion] + 0.3 H+ [mitochondrion] + 0.015 capacity pm_tim22_translocation [cytoplasm] + macromolecule YER053C (P40035) [mitochondrial membrane] | several | - | - | -
V_EC_tx_pi_m2mm_iso1: tx_pi_m2mm_iso1_enzyme concentration (µmol) | macromolecule YER053C (P40035) [mitochondrial membrane] + 45 fwd efficiency tx_pi_m2mm_iso1_enzyme [cytoplasm] + 45 rev efficiency tx_pi_m2mm_iso1_enzyme [cytoplasm] → 0.3 compartment density for mm [mitochondrial membrane] + 0.3 compartment density for cell [cell] | several | - | PIC2 | -
V_EC_PIt2m_iso1: PIt2m_iso1_enzyme concentration (µmol) | macromolecule YER053C (P40035) [mitochondrial membrane] + 68.0003 fwd efficiency PIt2m_iso1_enzyme [cytoplasm] → 0.3 compartment density for mm [mitochondrial membrane] + 0.3 compartment density for cell [cell] | several | - | PIC2 | -
PROD_YER055C: production reaction for YER055C (µmol) | 0.022 Ala-tRNA(Ala) + 0.594 GTP + 0.891 H2O + 0.005 Cys-tRNA(Cys) + 0.02 Asp-tRNA(Asp) + 0.018 Glu-tRNA(Glu) + 0.01 Phe-tRNA(Phe) + 0.02 Gly-tRNA(Gly) + 0.002 His-tRNA(His) + 0.023 Ile-tRNA(Ile) + 0.022 Lys-tRNA(Lys) + 0.03 Leu-tRNA(Leu) + 0.006 Met-tRNA(Met) + 0.008 Asn-tRNA(Asn) + 0.011 Pro-tRNA(Pro) + 0.007 Gln-tRNA(Gln) + 0.014 Arg-tRNA(Arg) + 0.024 Ser-tRNA(Ser) + 0.019 Thr-tRNA(Thr) + 0.03 Val-tRNA(Val) + 0.001 Trp-tRNA(Trp) + 0.005 Tyr-tRNA(Tyr) + 0.297 ATP → 0.022 tRNA(Ala) + 0.594 GDP + 0.891 phosphate + 1.188 H+ + 0.005 tRNA(Cys) + 0.02 tRNA(Asp) + 0.018 tRNA(Glu) + 0.01 tRNA(Phe) + 0.02 tRNA(Gly) + 0.002 tRNA(His) + 0.023 tRNA(Ile) + 0.022 tRNA(Lys) + 0.03 tRNA(Leu) + 0.006 tRNA(Met) + 0.008 tRNA(Asn) + 0.011 tRNA(Pro) + 0.007 tRNA(Gln) + 0.014 tRNA(Arg) + 0.024 tRNA(Ser) + 0.019 tRNA(Thr) + 0.03 tRNA(Val) + 0.001 tRNA(Trp) + 0.005 tRNA(Tyr) + 0.297 capacity pm_translation + 0.297 ADP + 0.01485 capacity pm_folding + macromolecule YER055C (P00498) | cytoplasm | - | - | -
V_EC_ATPPRT: ATPPRT_enzyme concentration (µmol) | macromolecule YER055C (P00498) [cytoplasm] + 1.98922 fwd efficiency ATPPRT_enzyme [cytoplasm] → 0.297 compartment density for c [cytoplasm] + 0.297 compartment density for cell [cell] | several | - | HIS1 | -
PROD_YER056C: production reaction for YER056C (µmol) | 0.058 Ala-tRNA(Ala) [cytoplasm] + 1.066 GTP [cytoplasm] + 3.731 H2O [cytoplasm] + 0.007 Cys-tRNA(Cys) [cytoplasm] + 0.015 Asp-tRNA(Asp) [cytoplasm] + 0.024 Glu-tRNA(Glu) [cytoplasm] + 0.039 Phe-tRNA(Phe) [cytoplasm] + 0.051 Gly-tRNA(Gly) [cytoplasm] + 0.005 His-tRNA(His) [cytoplasm] + 0.045 Ile-tRNA(Ile) [cytoplasm] + 0.018 Lys-tRNA(Lys) [cytoplasm] + 0.046 Leu-tRNA(Leu) [cytoplasm] + 0.016 Met-tRNA(Met) [cytoplasm] + 0.027 Asn-tRNA(Asn) [cytoplasm] + 0.015 Pro-tRNA(Pro) [cytoplasm] + 0.01 Gln-tRNA(Gln) [cytoplasm] + 0.011 Arg-tRNA(Arg) [cytoplasm] + 0.041 Ser-tRNA(Ser) [cytoplasm] + 0.026 Thr-tRNA(Thr) [cytoplasm] + 0.039 Val-tRNA(Val) [cytoplasm] + 0.015 Trp-tRNA(Trp) [cytoplasm] + 0.025 Tyr-tRNA(Tyr) [cytoplasm] + 2.665 ATP [cytoplasm] + 0.001 GPI anchored protein (1 short and 1 long chain FAs) [endoplasmic reticulum] + 0.002 protein N-glycosylated [cell envelope] → 0.058 tRNA(Ala) [cytoplasm] + 1.066 GDP [cytoplasm] + 3.731 phosphate [cytoplasm] + 4.264 H+ [cytoplasm] + 0.007 tRNA(Cys) [cytoplasm] + 0.015 tRNA(Asp) [cytoplasm] + 0.024 tRNA(Glu) [cytoplasm] + 0.039 tRNA(Phe) [cytoplasm] + 0.051 tRNA(Gly) [cytoplasm] + 0.005 tRNA(His) [cytoplasm] + 0.045 tRNA(Ile) [cytoplasm] + 0.018 tRNA(Lys) [cytoplasm] + 0.046 tRNA(Leu) [cytoplasm] + 0.016 tRNA(Met) [cytoplasm] + 0.027 tRNA(Asn) [cytoplasm] + 0.015 tRNA(Pro) [cytoplasm] + 0.01 tRNA(Gln) [cytoplasm] + 0.011 tRNA(Arg) [cytoplasm] + 0.041 tRNA(Ser) [cytoplasm] + 0.026 tRNA(Thr) [cytoplasm] + 0.039 tRNA(Val) [cytoplasm] + 0.015 tRNA(Trp) [cytoplasm] + 0.025 tRNA(Tyr) [cytoplasm] + 0.533 capacity pm_translation [cytoplasm] + 2.665 ADP [cytoplasm] + 0.02665 capacity pm_folding [cytoplasm] + 0.003 protein [endoplasmic reticulum] + 0.533 capacity pm_secretion [cytoplasm] + macromolecule YER056C (P17064) [cell envelope] | several | - | - | -
V_EC_ADEt2_iso1: ADEt2_iso1_enzyme concentration (µmol) | macromolecule YER056C (P17064) [cell envelope] → 0.533 compartment density for ce [cell envelope] + 0.533 compartment density for cell [cell] | several | - | FCY2 | -
V_EC_GUAt2r_iso1: GUAt2r_iso1_enzyme concentration (µmol) | macromolecule YER056C (P17064) [cell envelope] → 0.533 compartment density for ce [cell envelope] + 0.533 compartment density for cell [cell] | several | - | FCY2 | -
V_EC_CSNt2_iso1: CSNt2_iso1_enzyme concentration (µmol) | macromolecule YER056C (P17064) [cell envelope] → 0.533 compartment density for ce [cell envelope] + 0.533 compartment density for cell [cell] | several | - | FCY2 | -
PROD_YER056C_A: production reaction for YER056C-A (µmol) | 0.011 Ala-tRNA(Ala) + 0.242 GTP + 0.363 H2O + 0.004 Cys-tRNA(Cys) + 0.001 Asp-tRNA(Asp) + 0.006 Glu-tRNA(Glu) + 0.002 Phe-tRNA(Phe) + 0.007 Gly-tRNA(Gly) + 0.002 His-tRNA(His) + 0.007 Ile-tRNA(Ile) + 0.019 Lys-tRNA(Lys) + 0.005 Leu-tRNA(Leu) + 0.001 Met-tRNA(Met) + 0.004 Asn-tRNA(Asn) + 0.004 Pro-tRNA(Pro) + 0.006 Gln-tRNA(Gln) + 0.013 Arg-tRNA(Arg) + 0.007 Ser-tRNA(Ser) + 0.009 Thr-tRNA(Thr) + 0.01 Val-tRNA(Val) + 0.003 Tyr-tRNA(Tyr) + 0.121 ATP → 0.011 tRNA(Ala) + 0.242 GDP + 0.363 phosphate + 0.484 H+ + 0.004 tRNA(Cys) + 0.001 tRNA(Asp) + 0.006 tRNA(Glu) + 0.002 tRNA(Phe) + 0.007 tRNA(Gly) + 0.002 tRNA(His) + 0.007 tRNA(Ile) + 0.019 tRNA(Lys) + 0.005 tRNA(Leu) + 0.001 tRNA(Met) + 0.004 tRNA(Asn) + 0.004 tRNA(Pro) + 0.006 tRNA(Gln) + 0.013 tRNA(Arg) + 0.007 tRNA(Ser) + 0.009 tRNA(Thr) + 0.01 tRNA(Val) + 0.003 tRNA(Tyr) + 0.121 capacity pm_translation + 0.121 ADP + 0.00605 capacity pm_folding + macromolecule YER056C-A (P87262) | cytoplasm | - | - | -
PROD_YER060W: production reaction for YER060W (µmol) | 0.058 Ala-tRNA(Ala) [cytoplasm] + 1.056 GTP [cytoplasm] + 3.696 H2O [cytoplasm] + 0.008 Cys-tRNA(Cys) [cytoplasm] + 0.017 Asp-tRNA(Asp) [cytoplasm] + 0.022 Glu-tRNA(Glu) [cytoplasm] + 0.037 Phe-tRNA(Phe) [cytoplasm] + 0.046 Gly-tRNA(Gly) [cytoplasm] + 0.007 His-tRNA(His) [cytoplasm] + 0.043 Ile-tRNA(Ile) [cytoplasm] + 0.015 Lys-tRNA(Lys) [cytoplasm] + 0.047 Leu-tRNA(Leu) [cytoplasm] + 0.014 Met-tRNA(Met) [cytoplasm] + 0.024 Asn-tRNA(Asn) [cytoplasm] + 0.019 Pro-tRNA(Pro) [cytoplasm] + 0.009 Gln-tRNA(Gln) [cytoplasm] + 0.015 Arg-tRNA(Arg) [cytoplasm] + 0.034 Ser-tRNA(Ser) [cytoplasm] + 0.03 Thr-tRNA(Thr) [cytoplasm] + 0.041 Val-tRNA(Val) [cytoplasm] + 0.014 Trp-tRNA(Trp) [cytoplasm] + 0.028 Tyr-tRNA(Tyr) [cytoplasm] + 2.64 ATP [cytoplasm] + 0.001 GPI anchored protein (1 short and 1 long chain FAs) [endoplasmic reticulum] + 0.002 protein N-glycosylated [cell envelope] → 0.058 tRNA(Ala) [cytoplasm] + 1.056 GDP [cytoplasm] + 3.696 phosphate [cytoplasm] + 4.224 H+ [cytoplasm] + 0.008 tRNA(Cys) [cytoplasm] + 0.017 tRNA(Asp) [cytoplasm] + 0.022 tRNA(Glu) [cytoplasm] + 0.037 tRNA(Phe) [cytoplasm] + 0.046 tRNA(Gly) [cytoplasm] + 0.007 tRNA(His) [cytoplasm] + 0.043 tRNA(Ile) [cytoplasm] + 0.015 tRNA(Lys) [cytoplasm] + 0.047 tRNA(Leu) [cytoplasm] + 0.014 tRNA(Met) [cytoplasm] + 0.024 tRNA(Asn) [cytoplasm] + 0.019 tRNA(Pro) [cytoplasm] + 0.009 tRNA(Gln) [cytoplasm] + 0.015 tRNA(Arg) [cytoplasm] + 0.034 tRNA(Ser) [cytoplasm] + 0.03 tRNA(Thr) [cytoplasm] + 0.041 tRNA(Val) [cytoplasm] + 0.014 tRNA(Trp) [cytoplasm] + 0.028 tRNA(Tyr) [cytoplasm] + 0.528 capacity pm_translation [cytoplasm] + 2.64 ADP [cytoplasm] + 0.0264 capacity pm_folding [cytoplasm] + 0.003 protein [endoplasmic reticulum] + 0.528 capacity pm_secretion [cytoplasm] + macromolecule YER060W (P40039) [cell envelope] | several | - | - | -
V_EC_CSNt2_iso2: CSNt2_iso2_enzyme concentration (µmol) | macromolecule YER060W (P40039) [cell envelope] → 0.528 compartment density for ce [cell envelope] + 0.528 compartment density for cell [cell] | several | - | FCY21 | -
V_EC_ADEt2_iso2: ADEt2_iso2_enzyme concentration (µmol) | macromolecule YER060W (P40039) [cell envelope] → 0.528 compartment density for ce [cell envelope] + 0.528 compartment density for cell [cell] | several | - | FCY21 | -
V_EC_GUAt2r_iso2: GUAt2r_iso2_enzyme concentration (µmol) | macromolecule YER060W (P40039) [cell envelope] → 0.528 compartment density for ce [cell envelope] + 0.528 compartment density for cell [cell] | several | - | FCY21 | -
PROD_YER060W_A: production reaction for YER060W-A (µmol) | 0.062 Ala-tRNA(Ala) [cytoplasm] + 1.06 GTP [cytoplasm] + 3.71 H2O [cytoplasm] + 0.009 Cys-tRNA(Cys) [cytoplasm] + 0.018 Asp-tRNA(Asp) [cytoplasm] + 0.021 Glu-tRNA(Glu) [cytoplasm] + 0.035 Phe-tRNA(Phe) [cytoplasm] + 0.054 Gly-tRNA(Gly) [cytoplasm] + 0.005 His-tRNA(His) [cytoplasm] + 0.042 Ile-tRNA(Ile) [cytoplasm] + 0.016 Lys-tRNA(Lys) [cytoplasm] + 0.049 Leu-tRNA(Leu) [cytoplasm] + 0.015 Met-tRNA(Met) [cytoplasm] + 0.027 Asn-tRNA(Asn) [cytoplasm] + 0.017 Pro-tRNA(Pro) [cytoplasm] + 0.007 Gln-tRNA(Gln) [cytoplasm] + 0.013 Arg-tRNA(Arg) [cytoplasm] + 0.037 Ser-tRNA(Ser) [cytoplasm] + 0.023 Thr-tRNA(Thr) [cytoplasm] + 0.041 Val-tRNA(Val) [cytoplasm] + 0.014 Trp-tRNA(Trp) [cytoplasm] + 0.025 Tyr-tRNA(Tyr) [cytoplasm] + 2.65 ATP [cytoplasm] + 0.001 GPI anchored protein (1 short and 1 long chain FAs) [endoplasmic reticulum] + 0.002 protein N-glycosylated [cell envelope] → 0.062 tRNA(Ala) [cytoplasm] + 1.06 GDP [cytoplasm] + 3.71 phosphate [cytoplasm] + 4.24 H+ [cytoplasm] + 0.009 tRNA(Cys) [cytoplasm] + 0.018 tRNA(Asp) [cytoplasm] + 0.021 tRNA(Glu) [cytoplasm] + 0.035 tRNA(Phe) [cytoplasm] + 0.054 tRNA(Gly) [cytoplasm] + 0.005 tRNA(His) [cytoplasm] + 0.042 tRNA(Ile) [cytoplasm] + 0.016 tRNA(Lys) [cytoplasm] + 0.049 tRNA(Leu) [cytoplasm] + 0.015 tRNA(Met) [cytoplasm] + 0.027 tRNA(Asn) [cytoplasm] + 0.017 tRNA(Pro) [cytoplasm] + 0.007 tRNA(Gln) [cytoplasm] + 0.013 tRNA(Arg) [cytoplasm] + 0.037 tRNA(Ser) [cytoplasm] + 0.023 tRNA(Thr) [cytoplasm] + 0.041 tRNA(Val) [cytoplasm] + 0.014 tRNA(Trp) [cytoplasm] + 0.025 tRNA(Tyr) [cytoplasm] + 0.53 capacity pm_translation [cytoplasm] + 2.65 ADP [cytoplasm] + 0.0265 capacity pm_folding [cytoplasm] + 0.003 protein [endoplasmic reticulum] + 0.53 capacity pm_secretion [cytoplasm] + macromolecule YER060W-A (Q12119) [cell envelope] | several | - | - | -
V_EC_GUAt2r_iso3: GUAt2r_iso3_enzyme concentration (µmol) | macromolecule YER060W-A (Q12119) [cell envelope] → 0.53 compartment density for ce [cell envelope] + 0.53 compartment density for cell [cell] | several | - | FCY22 | -
V_EC_CSNt2_iso3: CSNt2_iso3_enzyme concentration (µmol) | macromolecule YER060W-A (Q12119) [cell envelope] → 0.53 compartment density for ce [cell envelope] + 0.53 compartment density for cell [cell] | several | - | FCY22 | -
V_EC_ADEt2_iso3: ADEt2_iso3_enzyme concentration (µmol) | macromolecule YER060W-A (Q12119) [cell envelope] → 0.53 compartment density for ce [cell envelope] + 0.53 compartment density for cell [cell] | several | - | FCY22 | -
PROD_YER061C: production reaction for YER061C (µmol) | 0.034 Ala-tRNA(Ala) [cytoplasm] + 0.884 GTP [cytoplasm] + 1.768 H2O [cytoplasm] + 0.01 Cys-tRNA(Cys) [cytoplasm] + 0.019 Asp-tRNA(Asp) [cytoplasm] + 0.019 Glu-tRNA(Glu) [cytoplasm] + 0.017 Phe-tRNA(Phe) [cytoplasm] + 0.038 Gly-tRNA(Gly) [cytoplasm] + 0.011 His-tRNA(His) [cytoplasm] + 0.033 Ile-tRNA(Ile) [cytoplasm] + 0.024 Lys-tRNA(Lys) [cytoplasm] + 0.049 Leu-tRNA(Leu) [cytoplasm] + 0.008 Met-tRNA(Met) [cytoplasm] + 0.035 Asn-tRNA(Asn) [cytoplasm] + 0.018 Pro-tRNA(Pro) [cytoplasm] + 0.008 Gln-tRNA(Gln) [cytoplasm] + 0.018 Arg-tRNA(Arg) [cytoplasm] + 0.044 Ser-tRNA(Ser) [cytoplasm] + 0.028 Thr-tRNA(Thr) [cytoplasm] + 0.018 Val-tRNA(Val) [cytoplasm] + 0.002 Trp-tRNA(Trp) [cytoplasm] + 0.009 Tyr-tRNA(Tyr) [cytoplasm] + 0.884 ATP [cytoplasm] + 0.442 ATP [mitochondrion] + 0.442 H2O [mitochondrion] → 0.034 tRNA(Ala) [cytoplasm] + 0.884 GDP [cytoplasm] + 1.768 phosphate [cytoplasm] + 2.21 H+ [cytoplasm] + 0.01 tRNA(Cys) [cytoplasm] + 0.019 tRNA(Asp) [cytoplasm] + 0.019 tRNA(Glu) [cytoplasm] + 0.017 tRNA(Phe) [cytoplasm] + 0.038 tRNA(Gly) [cytoplasm] + 0.011 tRNA(His) [cytoplasm] + 0.033 tRNA(Ile) [cytoplasm] + 0.024 tRNA(Lys) [cytoplasm] + 0.049 tRNA(Leu) [cytoplasm] + 0.008 tRNA(Met) [cytoplasm] + 0.035 tRNA(Asn) [cytoplasm] + 0.018 tRNA(Pro) [cytoplasm] + 0.008 tRNA(Gln) [cytoplasm] + 0.018 tRNA(Arg) [cytoplasm] + 0.044 tRNA(Ser) [cytoplasm] + 0.028 tRNA(Thr) [cytoplasm] + 0.018 tRNA(Val) [cytoplasm] + 0.002 tRNA(Trp) [cytoplasm] + 0.009 tRNA(Tyr) [cytoplasm] + 0.442 capacity pm_translation [cytoplasm] + 0.884 ADP [cytoplasm] + 0.0221 capacity pm_folding [cytoplasm] + 0.0221 capacity pm_tom_translocation [cytoplasm] + 0.442 ADP [mitochondrion] + 0.442 phosphate [mitochondrion] + 0.442 H+ [mitochondrion] + 0.0221 capacity pm_tim23_translocation [cytoplasm] + macromolecule YER061C (P39525) [mitochondrion] | several | - | - | -
V_EC_3OAS40_m: 3OAS40_m_enzyme concentration (µmol) | macromolecule YER061C (P39525) [mitochondrion] + 3.06244 fwd efficiency 3OAS40_m_enzyme [cytoplasm] → 0.442 compartment density for m [mitochondrion] + 0.442 compartment density for cell [cell] | several | - | CEM1 | -
V_EC_r_2144: r_2144_enzyme concentration (µmol) | macromolecule YER061C (P39525) [mitochondrion] + 3.06244 fwd efficiency r_2144_enzyme [cytoplasm] → 0.442 compartment density for m [mitochondrion] + 0.442 compartment density for cell [cell] | several | - | CEM1 | -
V_EC_r_2143: r_2143_enzyme concentration (µmol) | macromolecule YER061C (P39525) [mitochondrion] + 3.06244 fwd efficiency r_2143_enzyme [cytoplasm] → 0.442 compartment density for m [mitochondrion] + 0.442 compartment density for cell [cell] | several | - | CEM1 | -
PROD_YER062C: production reaction for YER062C (µmol) | 0.027 Ala-tRNA(Ala) + 0.5 GTP + 0.75 H2O + 0.003 Cys-tRNA(Cys) + 0.019 Asp-tRNA(Asp) + 0.017 Glu-tRNA(Glu) + 0.014 Phe-tRNA(Phe) + 0.019 Gly-tRNA(Gly) + 0.005 His-tRNA(His) + 0.019 Ile-tRNA(Ile) + 0.025 Lys-tRNA(Lys) + 0.016 Leu-tRNA(Leu) + 0.002 Met-tRNA(Met) + 0.01 Asn-tRNA(Asn) + 0.014 Pro-tRNA(Pro) + 0.005 Gln-tRNA(Gln) + 0.007 Arg-tRNA(Arg) + 0.008 Ser-tRNA(Ser) + 0.01 Thr-tRNA(Thr) + 0.016 Val-tRNA(Val) + 0.005 Trp-tRNA(Trp) + 0.009 Tyr-tRNA(Tyr) + 0.001 Mg(2+) + 0.25 ATP → 0.027 tRNA(Ala) + 0.5 GDP + 0.75 phosphate + H+ + 0.003 tRNA(Cys) + 0.019 tRNA(Asp) + 0.017 tRNA(Glu) + 0.014 tRNA(Phe) + 0.019 tRNA(Gly) + 0.005 tRNA(His) + 0.019 tRNA(Ile) + 0.025 tRNA(Lys) + 0.016 tRNA(Leu) + 0.002 tRNA(Met) + 0.01 tRNA(Asn) + 0.014 tRNA(Pro) + 0.005 tRNA(Gln) + 0.007 tRNA(Arg) + 0.008 tRNA(Ser) + 0.01 tRNA(Thr) + 0.016 tRNA(Val) + 0.005 tRNA(Trp) + 0.009 tRNA(Tyr) + 0.25 capacity pm_translation + 0.25 ADP + 0.0125 capacity pm_folding + macromolecule YER062C (P40106) | cytoplasm | - | - | -
V_EC_r_4435_iso1: r_4435_iso1_enzyme concentration (µmol) | macromolecule YER062C (P40106) [cytoplasm] + 25.434 fwd efficiency r_4435_iso1_enzyme [cytoplasm] → 0.25 compartment density for c [cytoplasm] + 0.25 compartment density for cell [cell] | several | - | GPP2 | -
V_EC_G3PT_iso1: G3PT_iso1_enzyme concentration (µmol) | macromolecule YER062C (P40106) [cytoplasm] + 12.744 fwd efficiency G3PT_iso1_enzyme [cytoplasm] → 0.25 compartment density for c [cytoplasm] + 0.25 compartment density for cell [cell] | several | - | GPP2 | -